One subsystem of SRR9220019.asm1 (Gibbons-Lab/2021_microbiome_course_data), a genome-scale metabolic model of an organism or community that the file does not name: 160 reactions and 183 genes.
The model file names no subsystems; reactions are grouped by the subsystem or pathway that their identifiers have in BiGG, VMH, KEGG or MetaCyc, so a group may be only a fragment of its pathway.

- 4-aminobenzoyl-glutamate + H2O ⇌ 4-Aminobenzoate + L-Glutamate in the cytosol. P-aminobenzoyl-glutamate hydrolase, encoded by k141_27_163 and k141_27_164.
- 4-Aminobenzoate + 6-hydroxymethyl-dihydropterin pyrophosphate → Dihydropteroate + Diphosphate in the cytosol. Dihydropteroate synthase (EC 2.5.1.15), encoded by k141_112_91.
- ATP + Dihydropteroate + L-Glutamate → ADP + 7,8-Dihydrofolate + H+ + Phosphate in the cytosol. Dihydrofolate synthase (EC 6.3.2.12, 6.3.2.17), encoded by k141_75_65.
- 7,8-Dihydrofolate + H+ + NADPH ⇌ NADP+ + 5,6,7,8-Tetrahydrofolate in the cytosol. Dihydrofolate reductase (EC 1.5.1.3), encoded by k141_112_91 or k141_29_189 or k141_37_364 or k141_76_344 or k141_84_75.
- ATP + L-Cysteine + L-Glutamate → ADP + Gamma-L-Glutamyl-L-cysteine + H+ + Phosphate in the cytosol. Gamma-glutamylcysteine synthetase (EC 6.3.2.2), encoded by k141_76_479.
- ATP + Gamma-L-Glutamyl-L-cysteine + Glycine → ADP + Reduced glutathione + H+ + Phosphate in the cytosol. Glutathione synthetase (EC 6.3.2.3), encoded by k141_76_202.
- Formaldehyde + Reduced glutathione ⇌ Hydroxymethylglutathione in the cytosol. Formaldehyde glutathione ligase (spontaneous) (EC 4.4.1.22), spontaneous (no gene).
- Hydroxymethylglutathione + NAD+ ⇌ S-Formylglutathione + H+ + NADH in the cytosol. Formaldehyde dehydrogenase (EC 1.1.1.284), encoded by k141_113_133.
- S-Formylglutathione + H2O → Formate + Reduced glutathione + H+ in the cytosol. S-Formylglutathione hydralase (EC 3.1.2.12), encoded by k141_113_134 or k141_95_98.
- Oxidized glutathione + H+ + NADPH ⇌ 2 Reduced glutathione + NADP+ in the cytosol. Glutathione oxidoreductase (EC 1.8.1.7), encoded by k141_23_32 or k141_29_48 or k141_80_75 or (k141_23_32 and k141_37_315).
- ATP + L-Glutamate + TRNA (Glu) → AMP + L-Glutamyl-tRNA(Glu) + Diphosphate in the cytosol. Glutamyl-tRNA synthetase (EC 6.1.1.17, 6.1.1.24), encoded by k141_29_108 or k141_75_132.
- L-Glutamyl-tRNA(Glu) + H+ + NADPH → L-Glutamate 1-semialdehyde + NADP+ + TRNA (Glu) in the cytosol. Glutamyl-tRNA reductase (EC 1.2.1.70), encoded by k141_27_46.
- L-Glutamate 1-semialdehyde ⇌ 5-Amino-4-oxopentanoate in the cytosol. Glutamate-1-semialdehyde aminotransferase (EC 5.4.3.8), encoded by k141_84_177.
- 2 5-Amino-4-oxopentanoate → 2 H2O + H+ + Porphobilinogen in the cytosol. Porphobilinogen synthase (EC 4.2.1.24), encoded by k141_113_124.
- H2O + 4 Porphobilinogen → Hydroxymethylbilane + 4 Ammonium in the cytosol. Hydroxymethylbilane synthase (EC 2.5.1.61, 4.3.1.8), encoded by k141_53_50.
- Hydroxymethylbilane → H2O + Uroporphyrinogen III in the cytosol. Uroporphyrinogen-III synthase (EC 4.2.1.75), encoded by k141_23_165 or k141_53_51.
- 2 S-Adenosyl-L-methionine + Uroporphyrinogen III → 2 S-Adenosyl-L-homocysteine + Dihydrosirohydrochlorin + H+ in the cytosol. Uroporphyrinogen methyltransferase (EC 2.1.1.107), encoded by k141_23_165 or k141_53_52.
- Dihydrosirohydrochlorin + NAD+ → H+ + NADH + Sirohydrochlorin in the cytosol. Sirohydrochlorin dehydrogenase (NAD) (EC 1.3.1.76), encoded by k141_23_165.
- Fe2+ + Sirohydrochlorin → 3 H+ + Siroheme in the cytosol. Sirohydrochlorin ferrochelatase (EC 4.99.1.4), encoded by k141_23_165.
- 4 H+ + Uroporphyrinogen III → 4 CO2 + Coproporphyrinogen III in the cytosol. Uroporphyrinogen decarboxylase (uroporphyrinogen III) (EC 4.1.1.37), encoded by k141_74_10.
- Coproporphyrinogen III + 2 H+ + O2 → 2 CO2 + 2 H2O + Protoporphyrinogen IX in the cytosol. Coproporphyrinogen oxidase (O2 required) (EC 1.3.3.3), encoded by k141_29_199 or k141_76_194 or (k141_111_8 and k141_76_194).
- 1.5 O2 + Protoporphyrinogen IX → 3 H2O + Protoporphyrin in the cytosol. Protoporphyrinogen oxidase (aerobic) (EC 1.3.3.4), encoded by k141_27_48 or k141_53_1.
- Fe2+ + Protoporphyrin → 2 H+ + Protoheme in the cytosol. Ferrochelatase (EC 4.99.1.1), encoded by k141_113_20 or k141_19_3 or k141_29_194.
- Farnesyl diphosphate + H2O + Protoheme → Heme O C49H56FeN4O5 + Diphosphate in the cytosol. Heme O synthase (EC 2.5.1.-), encoded by k141_113_66.
- 3 Fumarate + Protoporphyrinogen IX → Protoporphyrin + 3 Succinate in the cytosol. Protoporphyrinogen oxidase (anaerobic) (EC 1.3.3.4), encoded by k141_53_1.
- 2 S-Adenosyl-L-methionine + Coproporphyrinogen III → 2 CO2 + 2 5'-Deoxyadenosine + 2 L-Methionine + Protoporphyrinogen IX in the cytosol. Oxygen Independent coproporphyrinogen-III oxidase (EC 1.3.98.3, 1.3.99.22), encoded by k141_111_8 or k141_76_194.
- 5'-Deoxyadenosine + H2O → 5'-deoxyribose + Adenine in the cytosol. 5'-deoxyadenosine nuclosidase, encoded by k141_84_182.
- L-Glutamate + 2-Oxo-3-hydroxy-4-phosphobutanoate ⇌ 2-Oxoglutarate + O-Phospho-4-hydroxy-L-threonine in the cytosol. O-Phospho-4-hydroxy-L-threonine:2-oxoglutarate aminotransferase (EC 2.6.1.52), encoded by k141_49_40.
- 2-Oxoglutarate + H+ + Thiamine diphosphate → CO2 + Succinate semialdehyde-thiamin diphosphate anion in the cytosol. 2-oxoglutarate decarboxylase (EC 4.1.1.71), encoded by k141_75_17.
- Isochorismate + Succinate semialdehyde-thiamin diphosphate anion → 2-Succinyl-6-hydroxy-2,4-cyclohexadiene-1-carboxylate + Pyruvate + Thiamine diphosphate in the cytosol. 2-succinyl-6-hydroxy-2,4-cyclohexadiene 1-carboxylate synthase, encoded by k141_75_17.
- 2-Succinyl-6-hydroxy-2,4-cyclohexadiene-1-carboxylate → H2O + O-Succinylbenzoate in the cytosol. O-succinylbenzoate-CoA synthase (EC 4.2.1.113), encoded by k141_75_14.
- ATP + CoA + O-Succinylbenzoate → AMP + Diphosphate + O-Succinylbenzoyl-CoA in the cytosol. O-succinylbenzoate-CoA ligase (EC 6.2.1.26), encoded by k141_75_13 or k141_84_64.
- H+ + O-Succinylbenzoyl-CoA → 1,4-dihydroxy-2-napthoyl-CoA + H2O in the cytosol. 1,4-dihydroxy-2-napthoyl-CoA synthase, encoded by k141_75_15.
- 1,4-dihydroxy-2-napthoyl-CoA + H2O → CoA + 1,4-Dihydroxy-2-naphthoate + H+ in the cytosol. 1,4-dihydroxy-2-napthoyl-CoA thioesterase, encoded by k141_29_164 or k141_37_284.
- 1,4-Dihydroxy-2-naphthoate + All-trans-Octaprenyl diphosphate → 2-Demethylmenaquinone 8 + CO2 + H+ + Diphosphate in the cytosol. 1,4-dihydroxy-2-naphthoate octaprenyltransferase, encoded by k141_48_35.
- 2-Demethylmenaquinone 8 + S-Adenosyl-L-methionine → S-Adenosyl-L-homocysteine + H+ + Menaquinone 8 in the cytosol. S-adenosylmethione:2-demethylmenaquinone methyltransferase, encoded by k141_53_16.
- L-Aspartate + Menaquinone 8 → H+ + Iminoaspartate + Menaquinol 8 in the cytosol. L-aspartate oxidase, encoded by k141_29_350.
- Dihydroxyacetone phosphate + Iminoaspartate → 2 H2O + Phosphate + Quinolinate in the cytosol. Quinolinate synthase (EC 2.5.1.72), encoded by k141_21_1.
- 2 H+ + 5-Phospho-alpha-D-ribose 1-diphosphate + Quinolinate → CO2 + Nicotinate D-ribonucleotide + Diphosphate in the cytosol. Nicotinate-nucleotide diphosphorylase (carboxylating) (EC 2.4.2.19), encoded by k141_84_132.
- 1,4-Dihydroxy-2-naphthoate + H+ + All-trans-Octaprenyl diphosphate → 2-Demethylmenaquinol 8 + CO2 + Diphosphate in the cytosol. 1,4-dihydroxy-2-naphthoate octaprenyltransferase (EC 2.5.1.74), encoded by k141_76_431 or k141_77_63.
- 2-Demethylmenaquinol 8 + S-Adenosyl-L-methionine → S-Adenosyl-L-homocysteine + H+ + Menaquinol 8 in the cytosol. S-adenosylmethione:2-demthylmenaquinole methyltransferase (menaquinone 8) (EC 2.1.1.163), encoded by k141_53_16.
- O-Succinylbenzoyl-CoA → CoA + 1,4-Dihydroxy-2-naphthoate in the cytosol. Naphthoate synthase (EC 4.1.3.36), encoded by k141_75_15 or k141_84_63.
- Glyceraldehyde 3-phosphate + H+ + Pyruvate → CO2 + 1-deoxy-D-xylulose 5-phosphate in the cytosol. 1-deoxy-D-xylulose 5-phosphate synthase (EC 2.2.1.7), encoded by k141_113_74.
- 1-deoxy-D-xylulose 5-phosphate + H+ + NADPH → 2-C-methyl-D-erythritol 4-phosphate + NADP+ in the cytosol. 1-deoxy-D-xylulose reductoisomerase (EC 1.1.1.267), encoded by k141_84_194.
- 2-C-methyl-D-erythritol 4-phosphate + CTP + H+ → 4-(cytidine 5'-diphospho)-2-C-methyl-D-erythritol + Diphosphate in the cytosol. 2-C-methyl-D-erythritol 4-phosphate cytidylyltransferase (EC 2.7.7.60), encoded by k141_76_423 or k141_76_424.
- 4-(cytidine 5'-diphospho)-2-C-methyl-D-erythritol + ATP → 2-phospho-4-(cytidine 5'-diphospho)-2-C-methyl-D-erythritol + ADP + H+ in the cytosol. 4-(cytidine 5'-diphospho)-2-C-methyl-D-erythritol kinase (EC 2.7.1.148), encoded by k141_27_44.
- 2-phospho-4-(cytidine 5'-diphospho)-2-C-methyl-D-erythritol → 2-C-methyl-D-erythritol 2,4-cyclodiphosphate + CMP in the cytosol. 2-C-methyl-D-erythritol 2,4-cyclodiphosphate synthase (EC 4.6.1.12), encoded by k141_76_424.
- 2-C-methyl-D-erythritol 2,4-cyclodiphosphate + NADH → 1-hydroxy-2-methyl-2-(E)-butenyl 4-diphosphate + H2O + NAD+ in the cytosol. 2C-methyl-D-erythritol 2,4 cyclodiphosphate dehydratase, encoded by k141_29_291.
- 1-hydroxy-2-methyl-2-(E)-butenyl 4-diphosphate + H+ + NADH → Dimethylallyl diphosphate + H2O + NAD+ in the cytosol. 1-hydroxy-2-methyl-2-(E)-butenyl 4-diphosphate reductase (dmpp) (EC 1.17.1.2), encoded by k141_49_44 or k141_84_56.
- Dimethylallyl diphosphate + Isopentenyl diphosphate → Geranyl diphosphate + Diphosphate in the cytosol. Dimethylallyltranstransferase (EC 2.5.1.1), encoded by k141_112_81 or k141_113_73.
- Geranyl diphosphate + Isopentenyl diphosphate → Farnesyl diphosphate + Diphosphate in the cytosol. Geranyltranstransferase (EC 2.5.1.10), encoded by k141_112_81 or k141_113_73 or k141_84_195.
- Farnesyl diphosphate + 5 Isopentenyl diphosphate → All-trans-Octaprenyl diphosphate + 5 Diphosphate in the cytosol. Octaprenyl pyrophosphate synthase (EC 2.5.1.90), encoded by k141_112_81.
- 4-Hydroxybenzoate + All-trans-Octaprenyl diphosphate → 3-Octaprenyl-4-hydroxybenzoate + Diphosphate in the cytosol. Hydroxybenzoate octaprenyltransferase (EC 2.5.1.39), encoded by k141_48_35.
- 3-Octaprenyl-4-hydroxybenzoate + H+ → 2-Octaprenylphenol + CO2 in the cytosol. Octaprenyl-hydroxybenzoate decarboxylase (EC 4.1.1.98), encoded by k141_53_8 or k141_75_61 or k141_76_431 or (k141_53_8 and k141_75_61).
- 2-Octaprenylphenol + 0.5 O2 → 2-Octaprenyl-6-hydroxyphenol in the cytosol. 2-Octaprenylphenol hydroxylase, encoded by k141_53_14.
- 2-Octaprenylphenol + H+ + NADPH + O2 → 2-Octaprenyl-6-hydroxyphenol + H2O + NADP+ in the cytosol. 2-Octaprenylphenol hydroxylase (NADPH), encoded by k141_76_250.
- Farnesyl diphosphate + 8 Isopentenyl diphosphate + H+ → 8 Diphosphate + Undecaprenyl diphosphate in the cytosol. Undecaprenyl diphosphate synthase (EC 2.5.1.31), encoded by k141_84_195 or (k141_112_81 and k141_84_195).
- Isopentenyl diphosphate ⇌ Dimethylallyl diphosphate in the cytosol. Isopentenyl-diphosphate D-isomerase (EC 5.3.3.2), encoded by k141_76_266 or k141_80_80.
- 1-hydroxy-2-methyl-2-(E)-butenyl 4-diphosphate + H+ + NADH → H2O + Isopentenyl diphosphate + NAD+ in the cytosol. 1-hydroxy-2-methyl-2-(E)-butenyl 4-diphosphate reductase (ipdp) (EC 1.17.1.2), encoded by k141_49_44 or k141_84_56.
- 1-deoxy-D-xylulose 5-phosphate + NAD+ + O-Phospho-4-hydroxy-L-threonine → CO2 + 2 H2O + H+ + NADH + Pyridoxine 5'-phosphate + Phosphate in the cytosol. Pyridoxine 5'-phosphate synthase, encoded by k141_84_79 or (k141_29_340 and k141_84_79).
- O2 + Pyridoxine 5'-phosphate → Hydrogen peroxide + Pyridoxal 5'-phosphate in the cytosol. Pyridoxine 5'-phosphate oxidase (EC 1.4.3.5), encoded by k141_37_331.
- D-Alanine + Pyridoxal 5'-phosphate → Pyridoxamine 5'-phosphate + Pyruvate in the cytosol. D-alanine transaminase, encoded by k141_26_13 or k141_29_327 or (k141_26_13 and k141_29_327).
- H2O + O2 + Pyridoxamine 5'-phosphate → Hydrogen peroxide + Ammonium + Pyridoxal 5'-phosphate in the cytosol. Pyridoxamine 5'-phosphate oxidase (EC 1.4.3.5), encoded by k141_37_331.
- L-Alanine + Pyridoxal 5'-phosphate → Pyridoxamine 5'-phosphate + Pyruvate in the cytosol. Alanine transaminase, encoded by k141_26_13 or k141_29_327 or (k141_26_13 and k141_29_327).
- H2O + Pyridoxal 5'-phosphate → Phosphate + Pyridoxal in the cytosol. Pyridoxal 5-phosphate phosphatase (EC 3.1.3.74), encoded by k141_113_48 or k141_21_17 or k141_29_103 or k141_53_23.
- ATP + Pyridoxal → ADP + H+ + Pyridoxal 5'-phosphate in the cytosol. Pyridoxal kinase (EC 2.7.1.35), encoded by k141_29_182 or k141_37_333.
- H2O + Pyridoxine 5'-phosphate → Phosphate + Pyridoxine in the cytosol. Pyridoxine 5-phosphate phosphatase (EC 3.1.3.74), encoded by k141_21_17.
- ATP + Pyridoxine → ADP + H+ + Pyridoxine 5'-phosphate in the cytosol. Pyridoxine kinase (EC 2.7.1.35), encoded by k141_29_182 or k141_37_333.
- ATP + L-Cysteine + 1-deoxy-D-xylulose 5-phosphate + L-Tyrosine → 4-Hydroxy-benzyl alcohol + 4-Methyl-5-(2-phosphoethyl)-thiazole + L-Alanine + AMP + CO2 + H2O + H+ + Diphosphate in the cytosol. Thiazole phosphate synthesis, encoded by k141_113_79 or k141_26_63 or k141_29_306 or k141_37_290 or k141_74_17 or (k141_113_71 and k141_74_15) or (k141_26_63 and k141_29_306) or (k141_26_63 and k141_37_290) or (k141_29_306 and k141_74_15) or (k141_37_290 and k141_74_15) or (k141_113_71 and k141_29_306 and k141_74_17) or (k141_113_70 and k141_113_71 and k141_74_15 and k141_74_17 and k141_74_18) or (k141_113_71 and k141_29_306 and k141_74_15 and k141_74_17 and k141_74_18) or (k141_113_71 and k141_29_306 and k141_74_15 and k141_74_16 and k141_74_17 and k141_74_18).
- 2-Methyl-4-amino-5-hydroxymethylpyrimidine diphosphate + 4-Methyl-5-(2-phosphoethyl)-thiazole + H+ → Diphosphate + Thiamin monophosphate in the cytosol. Thiamine-phosphate diphosphorylase (EC 2.5.1.3), encoded by k141_74_14 or k141_95_151.
- ATP + Thiamin monophosphate → ADP + Thiamine diphosphate in the cytosol. Thiamine-phosphate kinase (EC 2.7.4.16), encoded by k141_113_71 or k141_113_79.
- H2O + Thiamine diphosphate → H+ + Phosphate + Thiamin monophosphate in the cytosol. Thiamin pyrophosphatase (EC 3.6.1.-, 3.6.1.15), encoded by k141_54_15 or k141_76_195.
- L-Cysteine + Dethiobiotin ⇌ L-Alanine + Biotin + 2 H+ in the cytosol. Biotin synthase (ala-L producing), encoded by k141_21_82.
- Dethiobiotin + 2 Sulfur ⇌ Biotin + Hydrogen sulfide in the cytosol. Biotin synthase (EC 2.8.1.6), encoded by k141_21_82.
- 2-Oxoglutarate + H+ + Isochorismate → 2-succinyl-5-enolpyruvyl-6-hydroxy-3-cyclohexene-1-carboxylate + CO2 in the cytosol. 2-succinyl-5-enolpyruvyl-6-hydroxy-3-cyclohexene-1-carboxylate synthase (EC 2.2.1.9), encoded by k141_75_17.
- 2-succinyl-5-enolpyruvyl-6-hydroxy-3-cyclohexene-1-carboxylate → 2-Succinyl-6-hydroxy-2,4-cyclohexadiene-1-carboxylate + Pyruvate in the cytosol. 2-succinyl-6-hydroxy-2,4-cyclohexadiene 1-carboxylate synthase (EC 4.2.99.20), encoded by k141_75_16 or k141_75_17.
- H2O + O-Phospho-4-hydroxy-L-threonine → 4-Hydroxy-L-threonine + Phosphate in the cytosol. 4-Hydroxy-L-threonine synthase (EC 4.2.3.1), encoded by k141_84_32.
- 4-Hydroxy-L-threonine + ATP → ADP + H+ + O-Phospho-4-hydroxy-L-threonine in the cytosol. 4-Hydroxy-L-threonine kinase (EC 2.7.1), encoded by k141_84_31.
- Chorismate + L-Glutamine → 4-amino-4-deoxychorismate + L-Glutamate in the cytosol. 4-amino-4-deoxychorismate synthase (EC 2.6.1.85), encoded by k141_23_173 or k141_37_160 or (k141_23_173 and k141_37_160).
- 4-amino-4-deoxychorismate → 4-Aminobenzoate + H+ + Pyruvate in the cytosol. 4-aminobenzoate synthase (EC 4.1.3.38), encoded by k141_23_173 or k141_37_160 or k141_48_34 or k141_54_53 or k141_54_54.
- Adenosyl cobinamide + ATP → Adenosyl cobinamide phosphate + ADP + H+ in the cytosol. Adenosyl cobinamide kinase (EC 2.7.1.156), encoded by k141_54_44 or k141_95_236.
- 5-amino-1-(5-phospho-D-ribosyl)imidazole + H2O + NAD+ → 4-Amino-2-methyl-5-phosphomethylpyrimidine + 2 Formate + 3 H+ + NADH in the cytosol. 4-amino-2-methyl-5-phosphomethylpyrimidine synthetase, encoded by k141_74_13.
- 4-Amino-2-methyl-5-phosphomethylpyrimidine + ATP → 2-Methyl-4-amino-5-hydroxymethylpyrimidine diphosphate + ADP in the cytosol. Phosphomethylpyrimidine kinase (EC 2.7.4.7), encoded by k141_95_151.
- 2-Methyl-4-amino-5-hydroxymethylpyrimidine diphosphate + H2O → 4-Amino-2-methyl-5-phosphomethylpyrimidine + H+ + Phosphate in the cytosol. 2-Methyl-4-amino-5-hydroxymethylpyrimidine diphosphatase, encoded by k141_113_48 or k141_54_15.
- L-Aspartate + H+ → Beta-Alanine + CO2 in the cytosol. Aspartate 1-decarboxylase (EC 4.1.1.11, 4.1.1.15), encoded by k141_5_1 or k141_84_154.
- Beta-Alanine + ATP + (R)-Pantoate → AMP + H+ + (R)-Pantothenate + Diphosphate in the cytosol. Pantothenate synthase (EC 6.3.2.1), encoded by k141_84_157.
- ATP + (R)-Pantothenate → D-4'-Phosphopantothenate + ADP + H+ in the cytosol. Pantothenate kinase (EC 2.7.1.33), encoded by k141_71_3.
- D-4'-Phosphopantothenate + CTP + L-Cysteine → N-((R)-4-Phosphopantothenoyl)-L-cysteine + CMP + H+ + Diphosphate in the cytosol. Phosphopantothenate-cysteine ligase (EC 6.3.2.5), encoded by k141_80_49.
- N-((R)-4-Phosphopantothenoyl)-L-cysteine + H+ → CO2 + Pantetheine 4'-phosphate in the cytosol. Phosphopantothenoylcysteine decarboxylase (EC 4.1.1.36), encoded by k141_80_49.
- ATP + H+ + Pantetheine 4'-phosphate → Dephospho-CoA + Diphosphate in the cytosol. Pantetheine-phosphate adenylyltransferase (EC 2.7.7.3), encoded by k141_80_54.
- ATP + Dephospho-CoA → ADP + CoA + H+ in the cytosol. Dephospho-CoA kinase (EC 2.7.1.24), encoded by k141_84_127.
- L-Aspartate + Ubiquinone-8 → H+ + Iminoaspartate + Ubiquinol-8 in the cytosol. L-aspartate oxidase, encoded by k141_29_350.
- L-Aspartate + Fumarate → H+ + Iminoaspartate + Succinate in the cytosol. L-aspartate oxidase (EC 1.5.99), encoded by k141_29_350.
- L-Aspartate + O2 → Hydrogen peroxide + H+ + Iminoaspartate in the cytosol. L-aspartate oxidase (EC 1.4.3.16), encoded by k141_29_350.
- S-Adenosyl-L-methionine + Dethiobiotin + Sulfur → Biotin + 5'-Deoxyadenosine + H+ + L-Methionine in the cytosol. Biotin synthase (EC 2.8.1.6), encoded by k141_21_82.
- Chorismate → 4-Hydroxybenzoate + Pyruvate in the cytosol. Chorismate pyruvate lyase (EC 4.1.3.40), encoded by k141_48_34 or k141_54_54.
- ATP + Cob-I-yrinate-a-c-diamide + H+ ⇌ Adenosyl-cobyrinate-a-c-diamide + Inorganic triphosphate in the cytosol. Cob I yrinate a c diamide adenosyltransferase 1, encoded by k141_27_105.
- ATP + Cob-I-yrinate-a-c-diamide + H2O → Adenosyl-cobyrinate-a-c-diamide + Phosphate + Diphosphate in the cytosol. Cob I yrinate a c diamide adenosyltransferase 2, encoded by k141_29_230.
- D-Ribulose 5-phosphate → 3,4-dihydroxy-2-butanone 4-phosphate + Formate in the cytosol. 3,4-Dihydroxy-2-butanone-4-phosphate synthase (EC 4.1.99.12), encoded by k141_27_114 or k141_76_79.
- 4-(1-D-Ribitylamino)-5-aminouracil + 3,4-dihydroxy-2-butanone 4-phosphate → 6,7-Dimethyl-8-(1-D-ribityl)lumazine + 2 H2O + Phosphate in the cytosol. Riboflavin synthase (EC 2.5.1.78, 2.5.1.9), encoded by k141_113_81 or k141_37_306 or (k141_113_81 and k141_37_306).
- 2 6,7-Dimethyl-8-(1-D-ribityl)lumazine → 4-(1-D-Ribitylamino)-5-aminouracil + Riboflavin C17H20N4O6 in the cytosol. Riboflavin synthase (EC 2.5.1.9), encoded by k141_113_81 or k141_37_306 or (k141_113_81 and k141_37_306).
- H+ + NADPH + Riboflavin C17H20N4O6 → NADP+ + Reduced riboflavin in the cytosol. Flavin reductase (EC 1.5.1.30, 1.5.1.41), encoded by k141_53_7 or (k141_76_405 and k141_76_406).
- H+ + NADH + Riboflavin C17H20N4O6 → NAD+ + Reduced riboflavin in the cytosol. Flavin reductase (NAD) (EC 1.5.1.36, 1.5.1.41), encoded by k141_100_12 or k141_53_7.
- ATP + Riboflavin C17H20N4O6 → ADP + FMN C17H19N4O9P + H+ in the cytosol. Riboflavin kinase (EC 2.7.1.26), encoded by k141_84_52.
- ATP + FMN C17H19N4O9P + H+ → FAD + Diphosphate in the cytosol. FMN adenylyltransferase (EC 2.7.7.2), encoded by k141_84_52.
- FMN C17H19N4O9P + H+ + NADH → Reduced FMN + NAD+ in the cytosol. FMN reductase (EC 1.5.1.-, 1.5.1.36, 1.5.1.39, 1.5.1.41, 1.5.1.42), encoded by k141_100_12 or k141_19_71 or k141_53_7 or k141_77_55.
- FMN C17H19N4O9P + H+ + NADPH → Reduced FMN + NADP+ in the cytosol. FMN reductase (EC 1.5.1.-, 1.5.1.38, 1.5.1.39), encoded by k141_19_71 or k141_53_7 or (k141_76_405 and k141_76_406).
- 2,3-dihydroxybenzoylserine + H2O → 2,3-Dihydroxybenzoate + L-Serine in the cytosol. 2,3-dihydroxybenzoylserine hydrolase, no gene assigned.
- 2,3-Dihydro-2,3-dihydroxybenzoate + NAD+ ⇌ 2,3-Dihydroxybenzoate + H+ + NADH in the cytosol. 2,3-dihydro-2,3-dihydroxybenzoate dehydrogenase (EC 1.3.1.28), encoded by k141_29_36 or k141_54_57.
- 2,3-Dihydroxybenzoate + ATP + H+ → (2,3-Dihydroxybenzoyl)adenylate + Diphosphate in the cytosol. 2,3-dihydroxybenzoate adenylate synthase (EC 2.7.7.58), encoded by k141_29_34.
- 3 (2,3-Dihydroxybenzoyl)adenylate + 3 L-seryl-AMP → 6 AMP + Enterochelin + 10 H+ in the cytosol. Enterochelin synthase, encoded by k141_29_22.
- ATP + H+ + L-Serine ⇌ Diphosphate + L-seryl-AMP in the cytosol. (L-seryl)adenylate synthase, encoded by k141_29_26.
- Dihydromonapterin + H+ + NADPH → NADP+ + Tetrahydromonapterin in the cytosol. Dihydromonapterin reductase, encoded by k141_37_364.
- 2 S-Adenosyl-L-methionine + Dethiobiotin + Sulfur → Biotin + 2 5'-Deoxyadenosine + 2 L-Methionine in the cytosol. DTBTST, encoded by k141_21_82.
- ATP + 1-deoxy-D-xylulose → ADP + 1-deoxy-D-xylulose 5-phosphate + H+ in the cytosol. 1-Deoxy-D-xylulose kinase (EC 2.7.1), encoded by k141_115_39.
- D-Erythrose 4-phosphate + H2O + NAD+ ⇌ 4-Phospho-D-erythronate + 2 H+ + NADH in the cytosol. Erythrose 4-phosphate dehydrogenase (EC 1.2.1.72), encoded by k141_37_192 or k141_76_226.
- 4-Phospho-D-erythronate + NAD+ ⇌ H+ + NADH + 2-Oxo-3-hydroxy-4-phosphobutanoate in the cytosol. Erythronate 4-phosphate (4per) dehydrogenase (EC 1.1.1.290), encoded by k141_75_70 or k141_76_244.
- FAD + H+ + NADH → FADH2 + NAD+ in the cytosol. FAD reductase (EC 1.5.1.36, 1.5.1.37, 1.5.1.45), encoded by k141_53_7.
- FAD + H+ + NADPH → FADH2 + NADP+ in the cytosol. FAD reductase (EC 1.5.1.30, 1.5.1.45), encoded by k141_76_405 and k141_76_406.
- ATP + GDP → AMP + H+ + Guanosine 3',5'-bis(diphosphate) in the cytosol. GDP diphosphokinase (EC 2.7.6.5), encoded by k141_76_384 or k141_80_18.
- H2O + Guanosine 3',5'-bis(diphosphate) → GDP + Diphosphate in the cytosol. Guanosine-3',5'-bis(diphosphate) 3'-diphosphatase (EC 3.1.7.2), encoded by k141_76_385 or k141_80_18.
- Reduced glutathione + H2O → Cys Gly + L-Glutamate in the periplasm. Glutathione hydralase (periplasmic) (EC 3.4.19.13), encoded by k141_23_89.
- GTP + H2O → 2-Amino-4-hydroxy-6-(erythro-1,2,3-trihydroxypropyl)dihydropteridine triphosphate + Formate + H+ in the cytosol. GTP cyclohydrolase I (EC 3.5.4.16), encoded by k141_84_165 or k141_95_99.
- 2-Amino-4-hydroxy-6-(erythro-1,2,3-trihydroxypropyl)dihydropteridine triphosphate + H2O → Dihydroneopterin monophosphate + H+ + Diphosphate in the cytosol. Dihydroneopterin triphosphate pyrophosphatase (EC 3.6.1.67), encoded by k141_113_12 or k141_37_103 or k141_37_211 or k141_53_27 or k141_76_341 or k141_84_124.
- Dihydroneopterin monophosphate + H2O → Dihydroneopterin + Phosphate in the cytosol. Dihydroneopterin monophosphate dephosphorylase (EC 3.6.1.-), encoded by k141_113_113 or k141_113_12 or k141_23_28 or k141_37_103 or k141_53_27 or k141_76_341.
- Dihydroneopterin ⇌ 6-hydroxymethyl dihydropterin + Glycolaldehyde in the cytosol. Dihydroneopterin aldolase reversible (EC 4.1.2.25), encoded by k141_76_68 or k141_77_81.
- 6-hydroxymethyl dihydropterin + ATP → 6-hydroxymethyl-dihydropterin pyrophosphate + AMP + H+ in the cytosol. 6-hydroxymethyl-dihydropterin pyrophosphokinase (EC 2.7.6.3), encoded by k141_112_91 or k141_84_165.
- GTP + 3 H2O → 2,5-Diamino-6-(ribosylamino)-4-(3H)-pyrimidinone 5'-phosphate + Formate + 2 H+ + Diphosphate in the cytosol. GTP cyclohydrolase II (25drapp) (EC 3.5.4.25), encoded by k141_27_114 or k141_76_79.
- 2,5-Diamino-6-(ribosylamino)-4-(3H)-pyrimidinone 5'-phosphate + H2O + H+ → 5-Amino-6-(5'-phosphoribosylamino)uracil + Ammonium in the cytosol. Diaminohydroxyphosphoribosylaminopryrimidine deaminase (25drapp) (EC 3.5.4.26), encoded by k141_113_82.
- 5-Amino-6-(5'-phosphoribosylamino)uracil + H+ + NADPH → 5-Amino-6-(5'-phosphoribitylamino)uracil + NADP+ in the cytosol. 5-amino-6-(5-phosphoribosylamino)uracil reductase (EC 1.1.1.193), encoded by k141_113_82.
- 5-Amino-6-(5'-phosphoribitylamino)uracil + H2O → 4-(1-D-Ribitylamino)-5-aminouracil + Phosphate in the cytosol. Pyrimidine phosphatase (EC 3.1.3.-, 3.1.3.104), encoded by k141_113_81 or k141_26_43 or k141_48_5 or k141_53_37.
- ATP + GTP → AMP + Guanosine 3'-diphosphate 5'-triphosphate + H+ in the cytosol. GTP diphosphokinase (EC 2.7.6.5), encoded by k141_76_384 or k141_80_18.
- Guanosine 3'-diphosphate 5'-triphosphate + H2O → GTP + Diphosphate in the cytosol. Guanosine 3'-diphosphate 5'-triphosphate 3'-diphosphatase (EC 3.1.7.2), encoded by k141_76_385 or k141_80_18.
- Guanosine 3'-diphosphate 5'-triphosphate + H2O → H+ + Phosphate + Guanosine 3',5'-bis(diphosphate) in the cytosol. Guanosine-5'-triphosphate,3'-diphosphate diphosphatase (EC 3.6.1.11, 3.6.1.40), encoded by k141_22_19 or k141_29_274.
- 4-Methyl-5-(2-hydroxyethyl)-thiazole + ATP → 4-Methyl-5-(2-phosphoethyl)-thiazole + ADP + H+ in the cytosol. Hydroxyethylthiazole kinase (EC 2.7.1.50), encoded by k141_113_70 or k141_95_150.
- 4-Amino-5-hydroxymethyl-2-methylpyrimidine + ATP → 4-Amino-2-methyl-5-phosphomethylpyrimidine + ADP + H+ in the cytosol. Hydroxymethylpyrimidine kinase (ATP) (EC 2.7.1.49), encoded by k141_29_177 or k141_29_182 or k141_37_333 or k141_95_151.
- Chorismate ⇌ Isochorismate in the cytosol. Isochorismate synthase (EC 5.4.4.2), encoded by k141_29_33 or k141_75_18.
- H2O + Isochorismate → 2,3-Dihydro-2,3-dihydroxybenzoate + Pyruvate in the cytosol. Isochorismatase (EC 3.3.2.1), encoded by k141_29_35.
- ATP + Lipoate + H+ → Lipoyl-AMP + Diphosphate in the cytosol. Lipoate-ATP adenylate transferase (EC 2.7.7.63, 6.3.1.20), encoded by k141_84_8.
- Lipoyl-AMP → AMP + Lipoate (protein bound) in the cytosol. Lipoyl-adenylate protein ligase, encoded by k141_84_8.
- ATP + L-Threonine → ADP + H+ + L-Threonine O-3-phosphate in the cytosol. L threonine kinase (EC 2.7.1.177), encoded by k141_84_10.
- H+ + L-Threonine O-3-phosphate → D-1-Aminopropan-2-ol O-phosphate + CO2 in the cytosol. L threonine phosphate decarboxylase (EC 4.1.1.81), encoded by k141_95_223.
- 3-Methyl-2-oxobutanoate + H2O + 5,10-Methylenetetrahydrofolate → 2-Dehydropantoate + 5,6,7,8-Tetrahydrofolate in the cytosol. 3-methyl-2-oxobutanoate hydroxymethyltransferase (EC 2.1.2.11), encoded by k141_84_158.
- 2-Dehydropantoate + H+ + NADPH → NADP+ + (R)-Pantoate in the cytosol. 2-dehydropantoate 2-reductase (EC 1.1.1.169), encoded by k141_113_69 or k141_22_23.
- H2O + NAD+ → AMP + 2 H+ + NMN in the cytosol. NAD diphosphatase (EC 3.6.1.22, 3.6.1.9), encoded by k141_29_175 or k141_74_11.
- ATP + H+ + NMN → NAD+ + Diphosphate in the cytosol. Nicotinamide-nucleotide adenylyltransferase (EC 2.7.7.1, 2.7.7.18), encoded by k141_29_78 or k141_84_12.
- H2O + NMN → Ammonium + Nicotinate D-ribonucleotide in the cytosol. Nicotinamide-nucleotide amidase (EC 3.5.1.42), encoded by k141_76_471.
- H2O + NMN → H+ + Nicotinamide + Alpha-D-Ribose 5-phosphate in the cytosol. NMN nucleosidase (EC 3.2.2.14), encoded by k141_29_90.
- H2O + Nicotinamide → Nicotinate + Ammonium in the cytosol. Nicotinamidase (EC 3.5.1.19), encoded by k141_19_13 or k141_37_203.
- ATP + H2O + Nicotinate + 5-Phospho-alpha-D-ribose 1-diphosphate → ADP + Nicotinate D-ribonucleotide + Phosphate + Diphosphate in the cytosol. Nicotinic acid mononucleotide pyrophosphorylase (EC 6.3.4.21), encoded by k141_49_64.
- ATP + NAD+ → ADP + H+ + NADP+ in the cytosol. NAD kinase (EC 2.7.1.23), encoded by k141_76_547.
- ATP + Deamino-NAD+ + Ammonium → AMP + H+ + NAD+ + Diphosphate in the cytosol. NAD synthase (nh3) (EC 6.3.1.5, 6.3.5.1), encoded by k141_37_230.
- H2O + NMN → Phosphate + N Ribosylnicotinamide in the extracellular space. Nmn hydrolysis (EC 3.1.3.-, 3.1.3.5), encoded by k141_76_404.
- ATP + Pyridoxamine → ADP + H+ + Pyridoxamine 5'-phosphate in the cytosol. Pyridoxamine kinase (EC 2.7.1.35), encoded by k141_29_182 or k141_37_333.
- ATP + N Ribosylnicotinamide → ADP + H+ + NMN in the cytosol. Ribosylnicotinamide kinase (EC 2.7.1.22), encoded by k141_84_12.
- ATP + Thiamin → ADP + H+ + Thiamin monophosphate in the cytosol. Thiamine kinase (EC 2.7.1.89), encoded by k141_54_44.
- S-Adenosyl-L-methionine + NADPH + L-Tyrosine → P-Cresol + 5'-Deoxyadenosine + Dehydroglycine + H+ + L-Methionine + NADP+ in the cytosol. Tyrosine lyase (EC 4.1.99.19), encoded by k141_74_17.
- FADH2 + 2 Iron (Fe3+) → FAD + 2 Fe2+ + 2 H+ in the cytosol. Fe(III) reduction, encoded by k141_53_7.
- [3Fe-4S] damaged iron-sulfur cluster + Fe2+ → [4Fe-4S] iron-sulfur cluster in the cytosol. Iron-sulfur cluster repair, encoded by k141_107_7.
- 2 [4Fe-4S] iron-sulfur cluster + Hydrogen peroxide + 2 H+ → 2 [3Fe-4S] damaged iron-sulfur cluster + 2 Iron (Fe3+) + 2 H2O in the cytosol. Iron-sulfur cluster damage (peroxide, spontaneous), spontaneous (no gene).

Subsystem: Cofactor and Prosthetic Group Biosynthesis